One subsystem of sf301 (PaulineGHG/aucomana), a genome-scale metabolic model of an organism or community that the file does not name: 3 reactions and 7 genes.

reaction | equation | compartment | EC | gene rule | PMID
glycine decarboxylase, P protein of glycine cleavage system | glycine + H+ + a [glycine-cleavage complex H protein] N6-[(R)-lipoyl]-L-lysine <-> a [glycine-cleavage complex H protein] N6-aminomethyldihydrolipoyl-L-lysine + CO2 | cytosol | - | (SF2889) or (SF2659) or (SF2890) or (SF2891) | -
glycine decarboxylase, P protein of glycine cleavage system | a [glycine-cleavage complex H protein] N6-aminomethyldihydrolipoyl-L-lysine + a tetrahydrofolate <-> a [glycine-cleavage complex H protein] N6-dihydrolipoyl-L-lysine + a 5,10-methylenetetrahydrofolate + ammonium | cytosol | - | (SF2660) or (SF2891) or (SF2890) or (SF2889) | -
glycine decarboxylase, P protein of glycine cleavage system | a [glycine-cleavage complex H protein] N6-dihydrolipoyl-L-lysine + NAD+ <-> a [glycine-cleavage complex H protein] N6-[(R)-lipoyl]-L-lysine + NADH + H+ | cytosol | - | (SF0113) or (SF2890) or (SF2889) or (SF2891) or (SF0110) | -

Genes: SF2889, SF2659, SF2890, SF2891, SF2660, SF0113, SF0110

Subsystem: glycine biosynthesis II